Lactobacillus fermentum strain FTDC 8312 (Tjmoutinho/Lactobacillus), a genome-scale metabolic model of Limosilactobacillus fermentum: subsystems with one or two reactions
The model file names no subsystems; reactions are grouped by the subsystem or pathway that their identifiers have in BiGG, VMH, KEGG or MetaCyc, so a group may be only a fragment of its pathway.

Sphingolipid metabolism
- H2O + LacCer ⇌ Galactose + Glucocerebroside in the cytosol. beta-D-Galactosyl-1,4-beta-D-glucosylceramide galactohydrolase (EC 3.2.1.23), encoded by 1613_._133_._peg_._92.
- H2O + LacCer ⇌ beta D-Galactose + Glucocerebroside in the cytosol. beta-D-Galactosyl-1,4-beta-D-glucosylceramide galactohydrolase (EC 3.2.1.23), encoded by 1613_._133_._peg_._92.

Benzoate degradation
- NADP + (S)-3-Hydroxybutyryl-CoA ⇌ NADPH + H+ + Acetoacetyl-CoA in the cytosol. (S)-3-Hydroxybutanoyl-CoA:NADP+ oxidoreductase (EC 1.1.1.157), encoded by 1613_._133_._peg_._1242 or 1613_._133_._peg_._1242.
- H+ + 4-Carboxymuconolactone → CO2 + 3-oxoadipate-enol-lactone in the cytosol. 4-Carboxymuconolactone carboxy-lyase (EC 4.1.1.44), encoded by 1613_._133_._peg_._1416 or 1613_._133_._peg_._1417.

Limonene and pinene degradation
- H2O + NAD + trans-2-Methyl-5-isopropylhexa-2,5-dienal ⇌ NADH + 2 H+ + trans-2-Methyl-5-isopropylhexa-2,5-dienoic acid in the cytosol. trans-2-Methyl-5-isopropylhexa-2,5-dienal dehydrogenase (EC 1.2.1.-), encoded by 1613_._133_._peg_._1052.
- H2O + NAD + cis-2-Methyl-5-isopropylhexa-2,5-dienal ⇌ NADH + 2 H+ + cis-2-Methyl-5-isopropylhexa-2,5-dienoic acid in the cytosol. cis-2-Methyl-5-isopropylhexa-2,5-dienal dehydrogenase (EC 1.2.1.-), encoded by 1613_._133_._peg_._1052.

S-adenosyl-L-methionine cycle I
- S-Ribosylhomocysteine → Homocysteine + 4-5-dihydroxy-2-3-pentanedione in the cytosol. S-ribosylhomocysteine lyase (EC 4.4.1.21), encoded by 1613_._133_._peg_._2019.

Methane metabolism
- ATP + D-fructose-6-phosphate ⇌ ADP + H+ + D-fructose-1,6-bisphosphate in the cytosol. ATP:D-fructose-6-phosphate 1-phosphotransferase (EC 2.7.1.11), encoded by 1613_._133_._peg_._1671 or 1613_._133_._peg_._1948.

superpathway of purines degradation in plants
- H2O + H+ + Guanosine ⇌ NH3 + Xanthosine in the cytosol. Guanosine aminohydrolase (EC 3.5.4.15), encoded by 1613_._133_._peg_._936.

homospermidine biosynthesis
- Putrescine + Spermidine ⇌ 1,3-Propanediamine + Homospermidine in the cytosol. Spermidine:putrescine 4-aminobutyltransferase (propane-1,3-diamine-forming) (EC 2.5.1.44, 2.5.1.45), encoded by 1613_._133_._peg_._996.

(aminomethyl)phosphonate degradation
- H2O + PPi → 2 Phosphate + H+ in the cytosol. diphosphate phosphohydrolase (EC 3.6.1.1), encoded by 1613_._133_._peg_._1112.

Tropane, piperidine and pyridine alkaloid biosynthesis
- 2 Putrescine ⇌ NH3 + Homospermidine in the cytosol. Putrescine:putrescine 4-aminobutyltransferase (ammonia-forming) (EC 2.5.1.44), encoded by 1613_._133_._peg_._996.

Phosphonate and phosphinate metabolism
- CTP + Ciliatine ⇌ PPi + H+ + CMPciliatine in the cytosol. CTP:ethanolamine-phosphate cytidylyltransferase (EC 2.7.7.14), encoded by 1613_._133_._peg_._1629.

Ascorbate and aldarate metabolism
- D-Mucic acid → H2O + 5-Dehydro-4-deoxy-D-glucarate in the cytosol. galactarate hydro-lyase (5-dehydro-4-deoxy-D-glucarate-forming) (EC 4.2.1.42), encoded by 1613_._133_._peg_._1735.
- Phosphate + H+ + GDP-L-galactose ⇌ GDP + L-Galactose 1-phosphate in the cytosol. rxn07493 (EC 2.7.7.-, 2.7.7.69), encoded by 1613_._133_._peg_._1077.

2-deoxy-D-glucose 6-phosphate degradation
- NAD + 2-Deoxy-D-gluconate ⇌ NADH + H+ + 3-Dehydro-2-deoxy-D-gluconate in the cytosol. 2-deoxy-D-gluconate 3-dehydrogenase (EC 1.1.1.125), encoded by 1613_._133_._peg_._2210.

Inositol phosphate metabolism
- H2O + Inositol 1-phosphate → Phosphate + L-Inositol in the cytosol. 1D-myo-Inositol 1-phosphate phosphohydrolase (EC 3.1.3.25), encoded by 1613_._133_._peg_._670.
- H2O + Inositol 4-phosphate → Phosphate + L-Inositol in the cytosol. 1D-myo-Inositol 4-phosphate phosphohydrolase (EC 3.1.3.25), encoded by 1613_._133_._peg_._670.

pyruvate fermentation to opines
- H2O + NAD + beta-Alanopine ⇌ NADH + Pyruvate + H+ + beta-Alanine in the cytosol. N-(D-1-carboxyethyl)-beta-alanine:NAD+ oxidoreductase (beta-alanine-forming) (EC 1.5.1.26), encoded by 1613_._133_._peg_._1080.

L-proline biosynthesis II (from arginine)
- H2O + 2 H+ + Citrulline ⇌ CO2 + NH3 + Ornithine in the cytosol. L-Citrulline N5-carbamoyldihydrolase (EC 3.5.1.20), encoded by 1613_._133_._peg_._1159.

Steroid biosynthesis
- S-Adenosyl-L-methionine + Cycloartenol ⇌ S-Adenosyl-homocysteine + H+ + 24-Methylenecycloartanol in the cytosol. rxn07312 (EC 2.1.1.41), encoded by 1613_._133_._peg_._1079.
- S-Adenosyl-L-methionine + Zymosterol ⇌ S-Adenosyl-homocysteine + H+ + Fecosterol in the cytosol. S-Adenosyl-L-methionine:zymosterol C-methyltransferase (EC 2.1.1.41), encoded by 1613_._133_._peg_._1079.

fructan biosynthesis
- 2 Sucrose ⇌ D-Glucose + 1F-beta-D-Fructosylsucrose in the cytosol. sucrose:sucrose 1'-beta-D-fructosyltransferase (EC 2.4.1.99), encoded by 1613_._133_._peg_._1722 or 1613_._133_._peg_._300.

glycerol degradation I
- Glycerol [cytosol] ⇌ Glycerol [extracellular]. glycerol transport in/out via diffusion reversible, encoded by 1613_._133_._peg_._2167.

citrate lyase activation
- ATP + Dephospho-CoA ⇌ Adenine + 2'-(5''-triphosphoribosyl)-3'-dephospho-CoA in the cytosol. ATP:3'-dephospho-CoA 5-triphosphoribosyltransferase (EC 2.4.2.52, 2.7.8.25), encoded by 1613_._133_._peg_._514.

Clavulanic acid biosynthesis
- L-Arginine + Glyceraldehyde3-phosphate ⇌ Phosphate + H+ + L-N2-(2-Carboxyethyl)arginine in the cytosol. rxn03762 (EC 2.5.1.66), encoded by 1613_._133_._peg_._258 or 1613_._133_._peg_._527.

Aminobenzoate degradation
- H2O + Benzamide → NH3 + Benzoate in the cytosol. Acylamide aminohydrolase (EC 3.5.1.4), encoded by 1613_._133_._peg_._406.

acetyl-CoA fermentation to butanoate II
- NADP + 3-Hydroxybutanoyl-CoA ⇌ NADPH + 2 H+ + Acetoacetyl-CoA in the cytosol. (S)-3-Hydroxybutanoyl-CoA:NADP+ oxidoreductase (EC 1.1.1.157, 1.1.1.36), encoded by 1613_._133_._peg_._1242.

Synthesis and degradation of ketone bodies
- H2O + Acetyl-CoA + Acetoacetyl-CoA → CoA + H+ + HMG-CoA in the cytosol. acetyl-CoA:acetoacetyl-CoA C-acetyltransferase (thioester-hydrolysing, carboxymethyl-forming) (EC 2.3.3.10, 4.1.3.5), encoded by 1613_._133_._peg_._865.

1,3-propanediol biosynthesis (engineered)
- D-Glucose [extracellular] + H+ [extracellular] ⇌ D-Glucose [cytosol] + H+ [cytosol]. D-glucose transport in via proton symport, encoded by 1613_._133_._peg_._2180.

Ether lipid metabolism
- CMP + 2 H+ + Plasmenylethanolamine ⇌ CDPethanolamine + 1-Alkenyl-2-acylglycerol in the cytosol. rxn07261 (EC 2.7.8.1), encoded by 1613_._133_._peg_._641.
- CDPethanolamine + 1-Alkyl-2-acylglycerol ⇌ CMP + 2 H+ + 1-Alkyl-2-acylglycerophosphoethanolamine in the cytosol. CDPethanolamine:1-alkyl-2-acylglycerol ethanolaminephosphotransferase (EC 2.7.8.1), encoded by 1613_._133_._peg_._641.

Lipoic acid metabolism
- ATP + Lipoate ⇌ PPi + Lipoyl-AMP in the cytosol. ATP:lipoate adenylyltransferase (EC 2.7.7.63), encoded by 1613_._133_._peg_._1017 or 1613_._133_._peg_._1411 or 1613_._133_._peg_._2148.

succinoglycan biosynthesis
- UDP-galactose + Undecaprenylphosphate ⇌ UMP + alpha-D-Galactosyl-diphosphoundecaprenol in the cytosol. UDP galactose:undecaprenyl-phosphate galactose phosphotransferase (EC 2.7.8.6), encoded by 1613_._133_._peg_._1761.

Polycyclic aromatic hydrocarbon degradation
- H2O + NAD + 1-Hydroxy-2-naphthaldehyde ⇌ NADH + 2 H+ + 1-Hydroxy-2-naphthoate in the cytosol. rxn03921 (EC 1.2.1.-), encoded by 1613_._133_._peg_._1052.
- H2O + NAD + o-Formylbenzoic acid ⇌ NADH + 2 H+ + Phthalate in the cytosol. 2-formylbenzoate:NAD+ oxidoreductase (EC 1.2.1.78), encoded by 1613_._133_._peg_._1052.

Lysine degradation
- 2-Oxo-6-aminocaproate → H2O + H+ + delta1-Piperideine-2-carboxylate in the cytosol. 6-Amino-2-oxohexanoate cyclation, no gene assigned.
- H2O + NADP + Lysopine ⇌ NADPH + Pyruvate + L-Lysine + H+ in the cytosol. N2-(D-1-carboxylethyl)-L-lysine:NADP+ oxidoreductase (L-lysine-forming) (EC 1.5.1.16), encoded by 1613_._133_._peg_._1725.

Chloroalkane and chloroalkene degradation
- NAD + trans-3-Chloro-2-propene-1-ol ⇌ NADH + H+ + 3-Chloroallyl aldehyde in the cytosol. trans-3-Chloro-2-propene-1-ol:NAD+ oxidoreductase (EC 1.1.1.1), encoded by 1613_._133_._peg_._1009 or 1613_._133_._peg_._1180 or 1613_._133_._peg_._1933 or 1613_._133_._peg_._1999 or 1613_._133_._peg_._226 or 1613_._133_._peg_._337.
- NAD + cis-3-Chloro-2-propene-1-ol ⇌ NADH + H+ + cis-3-Chloroallyl aldehyde in the cytosol. cis-3-Chloro-2-propene-1-ol:NAD+ oxidoreductase (EC 1.1.1.1), encoded by 1613_._133_._peg_._1009 or 1613_._133_._peg_._1180 or 1613_._133_._peg_._1933 or 1613_._133_._peg_._1999 or 1613_._133_._peg_._226 or 1613_._133_._peg_._337.

Flavone and flavonol biosynthesis
- S-Adenosyl-L-methionine + Apigenin ⇌ S-Adenosyl-homocysteine + H+ + Acacetin in the cytosol. S-Adenosyl-L-methionine:5,7,4'-trihydroxyflavone 4'-O-methyltransferase (EC 2.1.1.75), encoded by 1613_._133_._peg_._143.

rubber biosynthesis
- Isopentenyldiphosphate + Farnesyldiphosphate → PPi + H+ + trans,trans,cis-Geranylgeranyl diphosphate in the cytosol. Farnesyl diphosphate:Isopentenyl diphosphate farnesyl cistransferase (EC 2.5.1.-), encoded by 1613_._133_._peg_._876.

beta-Alanine metabolism
- beta-Alanyl-CoA ⇌ NH3 + Acrylyl-CoA in the cytosol. beta-alanyl-CoA ammonia-lyase (acryloyl-CoA-forming) (EC 4.3.1.6), encoded by 1613_._133_._peg_._2050.

Nitrogen metabolism
- H2O + NADP + Nitrite ⇌ NADPH + H+ + Nitrate in the cytosol. nitrite:NADP+ oxidoreductase (EC 1.7.1.2, 1.7.1.3), encoded by 1613_._133_._peg_._55.

sophoraflavanone G biosynthesis
- DMAPP + Leachianone G ⇌ PPi + H+ + Sophoraflavanone G in the cytosol. dimethylallyl-diphosphate:leachianone-G 2''-dimethylallyltransferase (EC 2.5.1.71), encoded by 1613_._133_._peg_._1600.

heterolactic fermentation
- NAD + 6-Phospho-D-gluconate ⇌ NADH + CO2 + D-Ribulose5-phosphate in the cytosol. rxn11040 (EC 1.1.1.343, 1.1.1.44), encoded by 1613_._133_._peg_._2207.

ATP biosynthesis
- ADP [cytosol] + Phosphate [cytosol] + 4 H+ [extracellular] ⇌ H2O [cytosol] + ATP [cytosol] + 3 H+ [cytosol]. F(1)-ATPase (EC 3.6.3.14, 7.1.2.2), encoded by 1613_._133_._peg_._521 and 1613_._133_._peg_._522 and 1613_._133_._peg_._523 and 1613_._133_._peg_._524 and 1613_._133_._peg_._525.

Carbon fixation in photosynthetic organisms
- Phosphate + D-fructose-6-phosphate → H2O + Acetylphosphate + D-Erythrose4-phosphate in the cytosol. D-fructose-6-phosphate D-erythrose-4-phosphate-lyase (adding phosphate; acetyl-phosphate-forming) (EC 4.1.2.22), encoded by 1613_._133_._peg_._2193.
- D-fructose-6-phosphate + Glyceraldehyde3-phosphate ⇌ D-Xylulose5-phosphate + D-Erythrose4-phosphate in the cytosol. D-Fructose 6-phosphate:D-glyceraldehyde-3-phosphate glycolaldehyde transferase (EC 2.2.1.1), encoded by 1613_._133_._peg_._2159 or 1613_._133_._peg_._2162.

D-Alanine metabolism
- L-Alanine ⇌ D-Alanine in the cytosol. alanine racemase (EC 5.1.1.1), encoded by 1613_._133_._peg_._271 or 1613_._133_._peg_._298.
- ATP + 2 D-Alanine → ADP + Phosphate + H+ + Ala-Ala in the cytosol. D-AlanineD-Alanine ligase (ADP-forming) (EC 6.3.2.4), no gene assigned.

Lipopolysaccharide biosynthesis
- CTP + KDO → PPi + H+ + CMP-KDO in the cytosol. CTP:3-deoxy-D-manno-octulosonate cytidylyltransferase (EC 2.7.7.38), encoded by 1613_._133_._peg_._877.

superpathway of methylglyoxal degradation
- D-Lactate + Ubiquinone-8 → Pyruvate + Ubiquinol-8 in the cytosol. D-lactate dehydrogenase (EC 1.1.-.-, 1.1.2.4, 1.1.5.-), encoded by 1613_._133_._peg_._1372 or 1613_._133_._peg_._2218 or 1613_._133_._peg_._39 or 1613_._133_._peg_._703.

aerobic respiration I (cytochrome c)
- NADH + H+ + Ubiquinone-8 → NAD + Ubiquinol-8 in the cytosol. dihydronicotinamide adenine dinucleotide-coenzyme Q reductase (EC 1.6.5.2, 1.6.5.3, 1.6.5.9), encoded by 1613_._133_._peg_._1355.

dibenzothiophene desulfurization
- H2O + 2'-Hydroxybiphenyl-2-sulfinate ⇌ Sulfite + 2-Biphenylol in the cytosol. 2'-hydroxybiphenyl-2-sulfinate sulfohydrolase (EC 3.13.1.3), encoded by 1613_._133_._peg_._905.

lactose degradation II
- H2O + 3-Ketolactose ⇌ beta-D-Glucose + 3-Keto-beta-D-galactose in the cytosol. 3-Ketolactose galactohydrolase (EC 3.2.1.23), encoded by 1613_._133_._peg_._92.

Toluene degradation
- NAD + (Hydroxymethylphenyl)succinyl-CoA ⇌ NADH + H+ + Benzoylsuccinyl-CoA in the cytosol. (3S)-3-Hydroxyacyl-CoA:NAD+ oxidoreductase (EC 1.1.1.35), encoded by 1613_._133_._peg_._1242.

Carotenoid biosynthesis
- Violaxanthin ⇌ Neoxanthin in the cytosol. violaxanthin-neoxanthin isomerase (epoxide-opening) (EC 5.3.99.9), encoded by 1613_._133_._peg_._166 or 1613_._133_._peg_._307 or 1613_._133_._peg_._941.
- 9'-cis-Neoxanthin ⇌ 9-cis-Violaxanthin in the cytosol. violaxanthin-neoxanthin isomerase (epoxide-opening) (EC 5.3.99.9), encoded by 1613_._133_._peg_._166 or 1613_._133_._peg_._307 or 1613_._133_._peg_._941.

Cyanoamino acid metabolism
- (Z)-Phenylacetaldehyde oxime ⇌ H2O + Benzyl cyanide in the cytosol. (Z)-phenylacetaldehyde-oxime hydro-lyase (EC 4.99.1.7), encoded by 1613_._133_._peg_._271.

Metabolism of xenobiotics by cytochrome P450
- NADH + H+ + Chloral hydrate ⇌ H2O + NAD + Trichloroethanol in the cytosol. Trichloroethanol:NAD+ oxidoreductase (EC 1.1.1.1), encoded by 1613_._133_._peg_._1009 or 1613_._133_._peg_._1180 or 1613_._133_._peg_._1933 or 1613_._133_._peg_._1999 or 1613_._133_._peg_._226 or 1613_._133_._peg_._337.

Glycosphingolipid biosynthesis - ganglio series
- CMP-N-acetylneuraminate + GM3 ⇌ CMP + H+ + GD3 in the cytosol. CMP-N-acetylneuraminate:alpha-N-acetylneuraminyl-2,3-beta-D-galactoside alpha-2,8-N-acetylneuraminyltransferase (EC 2.4.99.8), encoded by 1613_._133_._peg_._1584.
- H2O + GM1 ⇌ Galactose + GM2 in the cytosol. D-Galactosyl-N-acetyl-D-galactosaminyl-(N-acetylneuraminyl)-D- galactosyl-D-glucosylceramide galactohydrolase (EC 3.2.1.23), encoded by 1613_._133_._peg_._92.

L-methionine salvage from L-homocysteine
- Homocysteine + S-Methyl-L-methionine ⇌ 2 L-Methionine + H+ in the cytosol. S-methylmethionine homocysteine transmethylase (EC 2.1.1.10), encoded by 1613_._133_._peg_._1014.

Zeatin biosynthesis
- ATP + DMAPP ⇌ PPi + H+ + Isopentenyl-ATP in the cytosol. 2-Isopentenyl-diphosphate:ATP delta2-isopentenyltransferase (EC 2.5.1.-, 2.5.1.112), encoded by 1613_._133_._peg_._1662.
- ADP + DMAPP ⇌ PPi + H+ + Isopentenyl-ADP in the cytosol. 2-Isopentenyl-diphosphate:ADP delta2-isopentenyltransferase (EC 2.5.1.-, 2.5.1.112), encoded by 1613_._133_._peg_._1662.

L-lysine biosynthesis V
- NADPH + H+ + N2-Acetyl-L-aminoadipyl-delta-phosphate → NADP + Phosphate + N2-Acetyl-L-aminoadipate semialdehyde in the cytosol. rxn04658 (EC 1.2.1.-), encoded by 1613_._133_._peg_._1052.

Sesquiterpenoid and triterpenoid biosynthesis
- Farnesyldiphosphate ⇌ PPi + H+ + alpha-Farnesene in the cytosol. (2E,6E)-farnesyl-diphosphate lyase [(3E,6E)-alpha-farnesene-forming] (EC 4.2.3.46), encoded by 1613_._133_._peg_._1378.

superpathway of cytosolic glycolysis (plants), pyruvate dehydrogenase and TCA cycle
- NAD + CoA + 2-Oxoglutarate ⇌ NADH + CO2 + Succinyl-CoA in the cytosol. 2-Oxoglutarate dehydrogenase complex (EC 1.2.1.M9, 1.2.4.2, 1.8.1.4), encoded by 1613_._133_._peg_._1505.

Drug metabolism - other enzymes
- PRPP + 5-FU ⇌ PPi + 5-Fluorouridine monophosphate in the cytosol. 5-fluorouridine monophosphate:diphosphate phospho-alpha-D-ribosyl-transferase (EC 2.4.2.10), encoded by 1613_._133_._peg_._161.
- H2O + H+ + 5'-Deoxy-5-fluorocytidine ⇌ NH3 + Doxifluridine in the cytosol. 5'-deoxy-5-fluorocytidine aminohydrolase (EC 3.5.4.5), encoded by 1613_._133_._peg_._1587.

Styrene degradation
- H2O + Acrylamide → NH3 + Acrylate in the cytosol. AMID5 (EC 3.5.1.4), encoded by 1613_._133_._peg_._406.

C5-Branched dibasic acid metabolism
- CO2 + 2-Oxobutyrate ⇌ H+ + Methyloxaloacetate in the cytosol. methyloxaloacetate carboxy-lyase (2-oxobutanoate-forming) (EC 4.1.1.3), encoded by 1613_._133_._peg_._1468.

Tyrosine metabolism
- NAD + 3,4-Dihydroxyphenylethyleneglycol ⇌ NADH + H+ + 3,4-Dihydroxymandelaldehyde in the cytosol. 3,4-Dihydroxyphenylethyleneglycol:NAD+ oxidoreductase (EC 1.1.1.1), encoded by 1613_._133_._peg_._1009 or 1613_._133_._peg_._1180 or 1613_._133_._peg_._1933 or 1613_._133_._peg_._1999 or 1613_._133_._peg_._226 or 1613_._133_._peg_._337.

sedoheptulose bisphosphate bypass
- ATP + Sedoheptulose7-phosphate ⇌ ADP + H+ + Sedoheptulose 1,7-bisphosphate in the cytosol. ATP:Sedoheptulose 7-phosphate 1-phosphotransferase (EC 2.7.1.11), encoded by 1613_._133_._peg_._1671 or 1613_._133_._peg_._1948.

Polyketide sugar unit biosynthesis
- dTDP-4-amino-4,6-dideoxy-D-glucose ⇌ NH3 + dTDP-3-oxo-4,6-dideoxy-D-glucose in the cytosol. dTDP-4-amino-4,6-dideoxy-D-glucose ammonia-lyase(dTDP-3-oxo-4,6-dideoxy-D-glucose-forming) (EC 4.3.1.-), encoded by 1613_._133_._peg_._1141.

pentose phosphate pathway (oxidative branch) I
- NADP + D-glucose-6-phosphate ⇌ NADPH + H+ + 6-phospho-D-glucono-1-5-lactone in the cytosol. D-glucose-6-phosphate:NADP+ 1-oxidoreductase (EC 1.1.1.363, 1.1.1.49), encoded by 1613_._133_._peg_._2206.

2'-deoxymugineic acid phytosiderophore biosynthesis
- 3 S-Adenosyl-L-methionine ⇌ 4 H+ + 3 5-Methylthioadenosine + Nicotianamine in the cytosol. S-adenosyl-L-methionine:S-adenosyl-L-methionine 3-amino-3-carboxypropyltransferase (EC 2.5.1.43), encoded by 1613_._133_._peg_._416.

superpathway of pentose and pentitol degradation
- D-Arabinonate ⇌ H2O + 2-Dehydro-3-deoxy-D-xylonate in the cytosol. D-Arabinonate hydro-lyase (EC 4.2.1.5), encoded by 1613_._133_._peg_._1501.

poly(ribitol phosphate) wall teichoic acid biosynthesis I (B. subtilis)
- UDP-N-acetyl-D-mannosamine + Undecaprenyl diphospho N-acetyl-glucosamine → UDP + N-Acetyl-beta-D-mannosaminyl-1,4-N-acetyl-D- glucosaminyldiphosphoundecaprenol in the cytosol. UDP-N-acetyl-D-mannosamine:N-acetyl-beta-D-glucosaminyldiphosphoundecaprenol beta-1,4-N-acetylmannosaminyltransferase (EC 2.4.1.187), no gene assigned.

enterobacterial common antigen biosynthesis
- UDP-N-acetylglucosamine + Undecaprenylphosphate → UMP + Undecaprenyl diphospho N-acetyl-glucosamine in the cytosol. UDP-N-acetyl-D-glucosamine:undecaprenyl-phosphate N-acetyl-D-glucosamine phosphotransferase (EC 2.7.8.33), no gene assigned.

L-leucine degradation I
- NAD + CoA + 4MOP → NADH + CO2 + Isovaleryl-CoA in the cytosol. 4-methyl-2-oxopentanoate:NAD+ oxidoreductase (CoA-mehtylpropanoylating) (EC 1.2.1.25), no gene assigned.

L-isoleucine degradation I
- NAD + CoA + 3MOP → NADH + CO2 + 2-Methylbutyryl-CoA in the cytosol. (S)-3-methyl-2-oxopentanoate:NAD+ 2-oxidoreductase (CoA-methylbutanoylating) (EC 1.2.1.-, 1.2.1.25), no gene assigned.

Sulfur metabolism
- 3 NADPH + 3 H+ + Sulfite → 3 H2O + 3 NADP + H2S in the cytosol. hydrogen-sulfide:NADP+ oxidoreductase (EC 1.8.1.2, 1.8.2.2), no gene assigned.